PWY-8328 in an organism or community that the file does not name
Subsystem of B_fragilis_NCTC9343 (cumbof/muODE), a genome-scale metabolic model of an organism or community that the file does not name. It holds 3 reactions and 1 gene.

reaction | equation | compartment | EC | gene rule | PMID
Acetate:CoA ligase (AMP-forming) | ATP + CoA + Acetate => H+ + AMP + PPi + Acetyl-CoA | cytosol | 6.2.1.1 | NC_003228_3_453 | -
ATP:acetate adenylyltransferase | ATP + Acetate => PPi + Acetyl adenylate | cytosol | 6.2.1.1 | NC_003228_3_453 | -
acetyl adenylate:CoA acetyltransferase | CoA + Acetyl adenylate => H+ + AMP + Acetyl-CoA | cytosol | 6.2.1.1 | NC_003228_3_453 | -